RNA polymerase - Flavobacterium psychrophilum FPG101
KEGG pathway fpy03020
Organism: Flavobacterium psychrophilum FPG101 (Prokaryotes > Bacteria > Bacteroidota > Flavobacterium)
Projected from a reference pathway through KEGG orthologs, so not all of it need apply to this organism.
Class: Genetic Information Processing > Transcription

Genes
* rpoB (FPG101_10455): DNA-directed RNA polymerase subunit beta [K03043; EC 2.7.7.6]
* FPG101_10450: DNA-directed RNA polymerase subunit beta' [K03046; EC 2.7.7.6]
* FPG101_11150: DNA-directed RNA polymerase subunit alpha [K03040; EC 2.7.7.6]
